Fructose and mannose metabolism in Companilactobacillus paralimentarius
Subsystem of Lactobacillus paralimentarius DSM 19674 (Tjmoutinho/Lactobacillus), a genome-scale metabolic model of Companilactobacillus paralimentarius. It holds 9 reactions and 10 genes.
The model file names no subsystems; reactions are grouped by the subsystem or pathway that their identifiers have in BiGG, VMH, KEGG or MetaCyc, so a group may be only a fragment of its pathway.

reaction | equation | compartment | EC | gene rule | PMID
rxn02262_c: ATP:6-deoxy-L-galactose 1-phosphotransferase | ATP + L-Fucose ⇌ ADP + H+ + L-Fucose 1-phosphate | cytosol | 2.7.1.52 | 1423788_._3_._peg_._1874 | -
rxn00627_c: ATP:D-fructose 1-phosphotransferase | ATP + D-Fructose ⇌ ADP + H+ + D-fructose-1-phosphate | cytosol | 2.7.1.3 | 1423788_._3_._peg_._1040 | -
rxn01492_c: ATP:D-fructose-1-phosphate 6-phosphotransferase | ATP + D-fructose-1-phosphate ⇌ ADP + H+ + D-fructose-1,6-bisphosphate | cytosol | 2.7.1.56 | 1423788_._3_._peg_._1874 or 1423788_._3_._peg_._2675 | -
rxn01870_c: D-Fructose 1-phosphate D-glyceraldehyde-3-phosphate-lyase | D-fructose-1-phosphate ⇌ Glycerone-phosphate + D-Glyceraldehyde | cytosol | 4.1.2.13 | 1423788_._3_._peg_._2654 | -
rxn01621_c: L-Rhamnulose-1-phosphate lactaldehyde-lyase | L-Rhamnulose 1-phosphate ⇌ Glycerone-phosphate + L-Lactaldehyde | cytosol | 4.1.2.19 | 1423788_._3_._peg_._2051 or 1423788_._3_._peg_._2384 | -
rxn00780_c: ATP:D-glyceraldehyde 3-phosphotransferase | ATP + D-Glyceraldehyde ⇌ ADP + H+ + Glyceraldehyde3-phosphate | cytosol | 2.7.1.28 | 1423788_._3_._peg_._1852 | -
rxn01761_c: L-Rhamnose ketol-isomerase | L-Rhamnose ⇌ L-Rhamnulose | cytosol | 5.3.1.14 | 1423788_._3_._peg_._2052 or 1423788_._3_._peg_._2052 | -
rxn02161_c: ATP:L-rhamnulose 1-phosphotransferase | ATP + L-Rhamnulose ⇌ ADP + H+ + L-Rhamnulose 1-phosphate | cytosol | 2.7.1.5 | 1423788_._3_._peg_._2053 | -
rxn01329_c: D-Mannose 6-phosphate 1,6-phosphomutase | D-mannose-6-phosphate ⇌ D-Mannose1-phosphate | cytosol | 5.4.2.8 | 1423788_._3_._peg_._2806 | -

Genes: 1423788_._3_._peg_._1852, 1423788_._3_._peg_._1874, 1423788_._3_._peg_._2675, 1423788_._3_._peg_._2053, 1423788_._3_._peg_._1040, 1423788_._3_._peg_._2654, 1423788_._3_._peg_._2052, 1423788_._3_._peg_._2051, 1423788_._3_._peg_._2384, 1423788_._3_._peg_._2806